filtered-Reactions.tbl (DriesClose/Validation-PaRMMoSaHN): platensimycin biosynthesis
Organism: an organism or community that the file does not name
21 reactions and 4 genes.

reaction | equation | compartment | EC | gene rule | PMID
rxn00337_c0: ATP:L-aspartate 4-phosphotransferase | ATP + L-Aspartate <-> ADP + 4-Phospho-L-aspartate | cytosol | 2.7.2.4 | KDHFCO_09420 | -
rxn01643_c0: L-Aspartate-4-semialdehyde:NADP+ oxidoreductase (phosphorylating) | Phosphate + NADP + L-Aspartate4-semialdehyde <-> H+ + NADPH + 4-Phospho-L-aspartate | cytosol | 1.2.1.11 | KDHFCO_04565 | -
rxn00598_c0: Succinyl-CoA:acetyl-CoA C-acyltransferase | CoA + 3-Oxoadipyl-CoA -> Acetyl-CoA + Succinyl-CoA | cytosol | 2.3.1.9, 2.3.1.16 | KDHFCO_04870 or KDHFCO_10185 | -
rxn00676_c0: acetyl-CoA:propanoyl-CoA 2-C-acetyltransferase | Acetyl-CoA + Propionyl-CoA <-> CoA + 2-Methylacetoacetyl-CoA | cytosol | 2.3.1.9, 2.3.1.16 | KDHFCO_04870 or KDHFCO_10185 | -
rxn00874_c0: butanoyl-CoA:acetyl-CoA C-butanoyltransferase | Acetyl-CoA + Butyryl-CoA <-> CoA + 3-Oxohexanoyl-CoA | cytosol | 2.3.1.9, 2.3.1.16 | KDHFCO_04870 or KDHFCO_10185 | -
rxn02680_c0: Octanoyl-CoA:acetyl-CoA C-acyltransferase | Acetyl-CoA + Octanoyl-CoA <-> CoA + 3-Oxodecanoyl-CoA | cytosol | 2.3.1.9, 2.3.1.16 | KDHFCO_04870 or KDHFCO_10185 | -
rxn02804_c0: myristoyl-CoA:acetylCoA C-myristoyltransferase | Acetyl-CoA + Myristoyl-CoA <-> CoA + 3-Oxopalmitoyl-CoA | cytosol | 2.3.1.9, 2.3.1.16 | KDHFCO_04870 or KDHFCO_10185 | -
rxn03243_c0: Decanoyl-CoA:acetyl-CoA C-acyltransferase | Acetyl-CoA + Decanoyl-CoA <-> CoA + 3-Oxododecanoyl-CoA | cytosol | 2.3.1.9, 2.3.1.16 | KDHFCO_04870 or KDHFCO_10185 | -
rxn03248_c0: Hexanoyl-CoA:acetyl-CoA C-acyltransferase | Acetyl-CoA + Hexanoyl-CoA <-> CoA + 3-Oxooctanoyl-CoA | cytosol | 2.3.1.9, 2.3.1.16 | KDHFCO_04870 or KDHFCO_10185 | -
rxn03796_c0: rxn03796 | CoA + Benzoyl acetyl-CoA <-> H+ + Acetyl-CoA + Benzoyl-CoA | cytosol | 2.3.1.9, 2.3.1.16 | KDHFCO_04870 or KDHFCO_10185 | -
rxn05831_c0: Acyl-CoA:acetyl-CoA C-acyltransferase | Acetyl-CoA + Acyl-CoA <-> CoA + 3-Oxoacyl-CoA | cytosol | 2.3.1.9, 2.3.1.16 | KDHFCO_04870 or KDHFCO_10185 | -
rxn06510_c0: Lauroyl-CoA:acetyl-CoA C-acyltransferase | Acetyl-CoA + Lauroyl-CoA <-> CoA + 3-Oxotetradecanoyl-CoA | cytosol | 2.3.1.9, 2.3.1.16 | KDHFCO_04870 or KDHFCO_10185 | -
rxn07681_c0: rxn07681 | Acetyl-CoA + OPC6-CoA <-> CoA + 3-Oxo-OPC8-CoA | cytosol | 2.3.1.9, 2.3.1.16 | KDHFCO_04870 or KDHFCO_10185 | -
rxn07685_c0: rxn07685 | Acetyl-CoA + OPC4-CoA <-> CoA + 3-Oxo-OPC6-CoA | cytosol | 2.3.1.9, 2.3.1.16 | KDHFCO_04870 or KDHFCO_10185 | -
rxn07689_c0: rxn07689 | Acetyl-CoA + (+)-7-Isojasmonic acid CoA <-> CoA + 3-Oxo-OPC4-CoA | cytosol | 2.3.1.9, 2.3.1.16 | KDHFCO_04870 or KDHFCO_10185 | -
rxn07727_c0: rxn07727 | Acetyl-CoA + (4Z,7Z,10Z,13Z,16Z,19Z)-Docosahexaenoyl-CoA <-> CoA + (6Z,9Z,12Z,15Z,18Z,21Z)-3-Oxotetracosahexa-6,9,12,15,18,21-enoyl-CoA | cytosol | 2.3.1.9, 2.3.1.16 | KDHFCO_04870 or KDHFCO_10185 | -
rxn07743_c0: rxn07743 | Acetyl-CoA + (4Z,7Z,10Z,13Z,16Z)-Docosapentaenoyl-CoA <-> CoA + (6Z,9Z,12Z,15Z,18Z)-3-Oxotetracosapenta-6,9,12,15,18-enoyl-CoA | cytosol | 2.3.1.9, 2.3.1.16 | KDHFCO_04870 or KDHFCO_10185 | -
rxn07880_c0: 7-methyl-3-oxo-6-octenoyl-CoA:acetyl-CoA C-acyltransferase | CoA + 7-Methyl-3-oxo-6-octenoyl-CoA <-> Acetyl-CoA + 5-Methylhex-4-enoyl-CoA | cytosol | 2.3.1.9, 2.3.1.16 | KDHFCO_04870 or KDHFCO_10185 | -
rxn07884_c0: 3-methylcrotonyl-CoA:acetyl-CoA C-acyltransferase | CoA + 5-Methyl-3-oxo-4-hexenoyl-CoA <-> H+ + Acetyl-CoA + Dimethylacryloyl-CoA | cytosol | 2.3.1.9, 2.3.1.16 | KDHFCO_04870 or KDHFCO_10185 | -
rxn03288_c0: acetyl-CoA C-acyltransferase, putative / 3-ketoacyl-CoA thiolase, putative | CoA + 3alpha,7alpha-Dihydroxy-5beta-24-oxocholestanoyl-CoA -> Propionyl-CoA + Chenodeoxyglycocholoyl-CoA | cytosol | 2.3.1.9, 2.3.1.16 | KDHFCO_04870 or KDHFCO_10185 | -
rxn08767_c0: 3-ketoacyl-CoA thiolase | CoA + 3-Oxostearoyl-CoA -> H+ + Acetyl-CoA + Palmitoyl-CoA | cytosol | 2.3.1.9, 2.3.1.16 | KDHFCO_04870 or KDHFCO_10185 | -

Genes: KDHFCO_09420, KDHFCO_04870, KDHFCO_10185, KDHFCO_04565